diethylphosphate degradation in an organism or community that the file does not name
Subsystem of bin.57 (ParkinsonLab/Chicken_microbiome), a genome-scale metabolic model of an organism or community that the file does not name. It holds 5 reactions and 1 gene.

reaction | equation | compartment | EC | gene rule | PMID
rxn00743_c0: Glycerone phosphate phosphohydrolase (alkaline optimum) | H2O + Glycerone-phosphate => Phosphate + Glycerone | cytosol | 3.1.3.2 | k141_884776_9841_11217 | -
rxn01539_c0: thiamin monophosphate phosphohydrolase | H2O + Thiamine phosphate => Phosphate + Thiamin | cytosol | 3.1.3.2 | k141_884776_9841_11217 | -
rxn02166_c0: 4-Nitrophenyl phosphate phosphohydrolase | H2O + 4-Nitrophenyl phosphate => Phosphate + PNP | cytosol | 3.1.3.2 | k141_884776_9841_11217 | -
rxn03167_c0: 2-Amino-4-hydroxy-6-(erythro-1,2,3-trihydroxypropyl) dihydropteridine triphosphate phosphohydrolase (alkaline optimum) | 3 H2O + 7,8-Dihydroneopterin 3'-triphosphate => 3 Phosphate + 2 H+ + Dihydroneopterin | cytosol | 3.1.3.2, 3.1.3.1 | k141_884776_9841_11217 | -
rxn25123_c0: alkaline phosphatase | H2O + ethylphosphate => Phosphate + Ethanol | cytosol | 3.1.3.2, 3.1.3.1 | k141_884776_9841_11217 | -